UTI89 (AuReMe/MeneVal): L-phenylalanine biosynthesis I
Organism: an organism or community that the file does not name
3 reactions and 8 genes.

1. bifunctional chorismate mutase/prephenate dehydratase (CHORISMATEMUT-RXN)
   chorismate ⇌ prephenate  (cytosol)
   Genes: (UTI89_C2932) or (UTI89_C2933)

2. bifunctional chorismate mutase/prephenate dehydratase (PREPHENATEDEHYDRAT-RXN)
   H+ + prephenate ⇌ 3-phenyl-2-oxopropanoate + H2O + CO2  (cytosol)
   Genes: (UTI89_C2933) or (UTI89_C2932)

3. aromatic-amino-acid aminotransferase (RXN-10814)
   L-phenylalanine + 2-oxoglutarate ⇌ 3-phenyl-2-oxopropanoate + L-glutamate  (cytosol)
   Genes: (UTI89_C1000) or (UTI89_C4629) or (UTI89_C0976) or (UTI89_C2711) or (UTI89_C2572) or (UTI89_C1658)

Genes: UTI89_C2932, UTI89_C2933, UTI89_C1000, UTI89_C4629, UTI89_C0976, UTI89_C2711, UTI89_C2572, UTI89_C1658